SRR9275060.asm1 (Gibbons-Lab/2021_microbiome_course_data): Mannan Metabolism
Organism: an organism or community that the file does not name
7 reactions and 1 gene.
The model file names no subsystems; reactions are grouped by the subsystem or pathway that their identifiers have in BiGG, VMH, KEGG or MetaCyc, so a group may be only a fragment of its pathway.

1. Hydrolysis of galactomannan
   Galactomannan(n=4 repeat units mannose, alpha-1,4 man) + 3 H2O -> D-Galactose + 3 D-Mannose  (cytosol)
   Genes: k141_23_19
   MetaNetX MNXR99988

2. Hydrolysis of galactomannan
   Galactomannan(n=6 repeat units mannose, alpha-1,4 man) + 5 H2O -> 2 D-Galactose + 4 D-Mannose  (cytosol)
   Genes: k141_23_19
   MetaNetX MNXR99990

3. Hydrolysis of glucomannan
   Glucomannan (n=4 repeat units, glc beta-1,4 man) + 3 H2O -> D-Glucose + 3 D-Mannose  (cytosol)
   Genes: k141_23_19
   MetaNetX MNXR100181

4. Hydrolysis of glucomannan
   Glucomannan (n=6 repeat units, glc beta-1,4 man) + 5 H2O -> 2 D-Glucose + 4 D-Mannose  (cytosol)
   Genes: k141_23_19
   MetaNetX MNXR100183

5. Mannase
   H2O + Mannotetraose -> D-Mannose + Mannotriose (beta-1,4)  (cytosol)
   Genes: k141_23_19
   MetaNetX MNXR101388

6. Mannase
   H2O + Mannotriose (beta-1,4) -> D-Mannose + Mannobiose (beta-1,4)  (cytosol)
   Genes: k141_23_19
   MetaNetX MNXR101387

7. Mannase
   H2O + Mannobiose (beta-1,4) -> 2 D-Mannose  (cytosol)
   Genes: k141_23_19
   MetaNetX MNXR101386